luteolin triglucuronide degradation in Enterobacter hormaechei
Subsystem of Enterobacter-Hormaechei (paromita98/RECONSTRUCTION-OF-GENOME-SCALE-METABOLIC-MODEL), a genome-scale metabolic model of Enterobacter hormaechei. It holds 6 reactions and 1 gene.

1. methanol:hydrogen-peroxide oxidoreductase, EC 1.11.1.6, 1.11.1.21
   H2O2 + Methanol → 2 H2O + Formaldehyde  (cytosol)
   Genes: NZ_CP035385_1_1932781_1930724

2. beta-D-glucuronoside glucuronosohydrolase, EC 3.2.1.31
   H2O + Luteolin 7-O-[beta-D-glucuronosyl-(1->2)-beta-D-glucuronide]-4'-O-beta-D- glucuronide → Glucuronate + Luteolin 7-O-beta-D-diglucuronide  (cytosol)

3. SN38 glucuronide glucuronosohydrolase, EC 3.2.1.31
   H2O + SN-38G → Glucuronate + SN-38  (cytosol)

4. beta-D-glucuronoside glucuronosohydrolase, EC 3.2.1.31
   H2O + Luteolin 7-O-[beta-D-glucuronosyl-(1->2)-beta-D-glucuronide]-4'-O-beta-D- glucuronide → Luteolin 7-O-beta-D-diglucuronide + beta-D-Glucuronic acid  (cytosol)

5. SN38 glucuronide glucuronosohydrolase, EC 3.2.1.31
   H2O + SN-38G → SN-38 + beta-D-Glucuronic acid  (cytosol)

6. L-phenylalanine:oxygen oxidoreductase (decarboxylating), EC 1.11.1.7
   O2 + L-Phenylalanine → H2O + CO2 + 2-Phenylacetamide  (cytosol)